Pathway: Phenylalanine metabolism - Rhodococcus sp. P1Y
KEGG pathway rhop00360
Organism: Rhodococcus sp. P1Y (Prokaryotes > Bacteria > Actinomycetota > Rhodococcus)
Genes are placed on KEGG's reference pathway by orthology. The organism may not use every step.
Class: Metabolism > Amino acid metabolism

Trans-cinnamate degradation, trans-cinnamate => acetyl-CoA (module M00545, complete in this genome)
1) trans-Cinnamate => cis-3-(3-Carboxyethenyl)-3,5-cyclohexadiene-1,2-diol. trans-Cinnamate + Oxygen + NADH + H+ <=> cis-3-(3-Carboxyethenyl)-3,5-cyclohexadiene-1,2-diol + NAD+ (R06783, EC 1.14.12.19). Catalysed by 3-phenylpropionate/trans-cinnamate dioxygenase ferredoxin reductase component: D8W71_26515; 3-phenylpropionate/trans-cinnamate dioxygenase ferredoxin component: D8W71_00135.
2) cis-3-(3-Carboxyethenyl)-3,5-cyclohexadiene-1,2-diol => trans-2,3-Dihydroxycinnamate. Reaction R06785. No gene is listed for this step.
3) From the substrate of step 1: trans-Cinnamate => trans-3-Hydroxycinnamate. Reaction R06781. No gene is listed for this step.
4) trans-3-Hydroxycinnamate => trans-2,3-Dihydroxycinnamate. trans-3-Hydroxycinnamate + Oxygen + NADH + H+ <=> trans-2,3-Dihydroxycinnamate + H2O + NAD+ (R06787, EC 1.14.13.127). Catalysed by 3-(3-hydroxy-phenyl)propionate hydroxylase: D8W71_08320, D8W71_08345.
5) trans-2,3-Dihydroxycinnamate => 2-Hydroxy-6-ketononatrienedioate. trans-2,3-Dihydroxycinnamate + Oxygen <=> 2-Hydroxy-6-ketononatrienedioate (R06788, EC 1.13.11.16). Catalysed by 2,3-dihydroxyphenylpropionate 1,2-dioxygenase: D8W71_11835.
6) 2-Hydroxy-6-ketononatrienedioate => 2-Hydroxy-2,4-pentadienoate. 2-Hydroxy-6-ketononatrienedioate + H2O <=> 2-Hydroxy-2,4-pentadienoate + Fumarate (R06789, EC 3.7.1.14). Catalysed by 2-hydroxy-6-oxonona-2,4-dienedioate hydrolase: D8W71_11845.
7) 2-Hydroxy-2,4-pentadienoate => 4-Hydroxy-2-oxopentanoate. 2-Hydroxy-2,4-pentadienoate + H2O <=> 4-Hydroxy-2-oxopentanoate (R02601, EC 4.2.1.80). Catalysed by 2-keto-4-pentenoate hydratase: D8W71_01710.
8) 4-Hydroxy-2-oxopentanoate => Acetaldehyde. Acetaldehyde + Pyruvate <=> 4-Hydroxy-2-oxopentanoate (R00750, EC 4.1.3.39). Catalysed by 4-hydroxy 2-oxovalerate aldolase: dmpG (D8W71_01700).
9) Acetaldehyde <=> Acetyl-CoA. Acetaldehyde + CoA + NAD+ <=> Acetyl-CoA + NADH + H+ (R00228, EC 1.2.1.10). Catalysed by acetaldehyde dehydrogenase: D8W71_01705.

Phenylacetate degradation, phenylaxetate => acetyl-CoA/succinyl-CoA (module M00878, partly present)
1) Phenylacetic acid => Phenylacetyl-CoA. ATP + Phenylacetic acid + CoA <=> AMP + Diphosphate + Phenylacetyl-CoA (R02539, EC 6.2.1.30). Catalysed by phenylacetate-CoA ligase: D8W71_11390.
2) Phenylacetyl-CoA => 2-(1,2-Epoxy-1,2-dihydrophenyl)acetyl-CoA. Reaction R09838. No gene is listed for this step.
3) 2-(1,2-Epoxy-1,2-dihydrophenyl)acetyl-CoA <=> 2-Oxepin-2(3H)-ylideneacetyl-CoA (R09837, EC 5.3.3.18). Catalysed by 2-(1,2-epoxy-1,2-dihydrophenyl)acetyl-CoA isomerase: D8W71_14840.
4) 2-Oxepin-2(3H)-ylideneacetyl-CoA => 3-Oxo-5,6-dehydrosuberyl-CoA semialdehyde. Reaction R09836. No gene is listed for this step.
5) 3-Oxo-5,6-dehydrosuberyl-CoA semialdehyde => 3-Oxo-5,6-dehydrosuberyl-CoA. Reaction R09820. No gene is listed for this step.
6) 3-Oxo-5,6-dehydrosuberyl-CoA => 5-Carboxy-2-pentenoyl-CoA. 3-Oxo-5,6-dehydrosuberyl-CoA + CoA <=> 5-Carboxy-2-pentenoyl-CoA + Acetyl-CoA (R09839, EC 2.3.1.223). Catalysed by 2-(1,2-epoxy-1,2-dihydrophenyl)acetyl-CoA isomerase: D8W71_14840.
7) 5-Carboxy-2-pentenoyl-CoA => (3S)-3-Hydroxyadipyl-CoA. 5-Carboxy-2-pentenoyl-CoA + H2O <=> (3S)-3-Hydroxyadipyl-CoA (R06942, EC 4.2.1.17). Catalysed by enoyl-CoA hydratase: D8W71_14555.
8) (3S)-3-Hydroxyadipyl-CoA => 3-Oxoadipyl-CoA. (3S)-3-Hydroxyadipyl-CoA + NAD+ <=> 3-Oxoadipyl-CoA + NADH + H+ (R06941, EC 1.1.1.157). Catalysed by 3-hydroxybutyryl-CoA dehydrogenase: D8W71_05520, D8W71_25505.
9) 3-Oxoadipyl-CoA => Succinyl-CoA. Reaction R00829. No gene is listed for this step.

Further reactions
- 3-(2,3-Dihydroxyphenyl)propanoate => 2-Hydroxy-6-oxonona-2,4-diene-1,9-dioate. 3-(2,3-Dihydroxyphenyl)propanoate + Oxygen <=> 2-Hydroxy-6-oxonona-2,4-diene-1,9-dioate (R04376, EC 1.13.11.16). Catalysed by 2,3-dihydroxyphenylpropionate 1,2-dioxygenase: D8W71_11835.
- 2-Hydroxy-6-oxonona-2,4-diene-1,9-dioate => Succinate + 2-Hydroxy-2,4-pentadienoate. 2-Hydroxy-2,4-pentadienoate + Succinate <=> 2-Hydroxy-6-oxonona-2,4-diene-1,9-dioate + H2O (R02603, EC 3.7.1.14). Catalysed by 2-hydroxy-6-oxonona-2,4-dienedioate hydrolase: D8W71_11845.
- 3-(3-Hydroxyphenyl)propanoic acid => 3-(2,3-Dihydroxyphenyl)propanoate. 3-(3-Hydroxyphenyl)propanoic acid + Oxygen + NADH + H+ <=> 3-(2,3-Dihydroxyphenyl)propanoate + H2O + NAD+ (R06786, EC 1.14.13.127). Catalysed by 3-(3-hydroxy-phenyl)propionate hydroxylase: D8W71_08320, D8W71_08345.
- Phenylpropanoate => cis-3-(Carboxy-ethyl)-3,5-cyclo-hexadiene-1,2-diol. Phenylpropanoate + Oxygen + NADH + H+ <=> cis-3-(Carboxy-ethyl)-3,5-cyclo-hexadiene-1,2-diol + NAD+ (R06782, EC 1.14.12.19). Catalysed by 3-phenylpropionate/trans-cinnamate dioxygenase ferredoxin reductase component: D8W71_26515; 3-phenylpropionate/trans-cinnamate dioxygenase ferredoxin component: D8W71_00135.
- Phenylpyruvate <=> L-Phenylalanine. L-Phenylalanine + 2-Oxoglutarate <=> Phenylpyruvate + L-Glutamate (R00694, EC 2.6.1.9). Catalysed by histidinol-phosphate aminotransferase: hisC (D8W71_02315), D8W71_18470, D8W71_19170.
- Phenylacetaldehyde <=> Phenylacetic acid. Phenylacetaldehyde + NAD+ + H2O <=> Phenylacetic acid + NADH + H+ (R02536, EC 1.2.1.39, 1.2.1.5). Catalysed by aldehyde dehydrogenase (NAD(P)+): D8W71_06090; phenylacetaldehyde dehydrogenase: D8W71_11885.
- Phenylacetaldehyde <=> Phenylacetic acid. Phenylacetaldehyde + NADP+ + H2O <=> Phenylacetic acid + NADPH + H+ (R02537, EC 1.2.1.5). Catalysed by aldehyde dehydrogenase (NAD(P)+): D8W71_06090.
- 2-Phenylacetamide => Phenylacetic acid. 2-Phenylacetamide + H2O <=> Phenylacetic acid + Ammonia (R02540, EC 3.5.1.4). Catalysed by amidase: D8W71_07845, D8W71_20440, D8W71_22155.
- L-Phenylalanine => 2-Phenylacetamide. L-Phenylalanine + Oxygen <=> 2-Phenylacetamide + CO2 (R00698, EC 1.11.1.21). Catalysed by catalase-peroxidase: katG (D8W71_06215).
- Phenethylamine <=> Phenylacetaldehyde. Phenethylamine + Oxygen + H2O <=> Phenylacetaldehyde + Ammonia + Hydrogen peroxide (R02613, EC 1.4.3.21). Catalysed by primary-amine oxidase: D8W71_11795, D8W71_22105, D8W71_25535.

Modules complete in this genome
- Trans-cinnamate degradation, trans-cinnamate => acetyl-CoA (M00545)
